beta-Alanine metabolism in Crinalium epipsammum PCC 9333
Subsystem of KBase model GCF_000317495.1, a genome-scale metabolic model of Crinalium epipsammum PCC 9333. It holds 3 reactions and 3 genes.
The model file names no subsystems; reactions are grouped by the subsystem or pathway that their identifiers have in BiGG, VMH, KEGG or MetaCyc, so a group may be only a fragment of its pathway.

reaction | equation | compartment | EC | gene rule | PMID
L-aspartate 1-carboxy-lyase (beta-alanine-forming) | L-Aspartate + H+ -> CO2 + beta-Alanine | cytosol | 4.1.1.11, 4.1.1.15 | CRI9333_RS14510 | -
3-aminopropanal:NAD+ oxidoreductase | NADH + 2 H+ + beta-Alanine <-> H2O + NAD + 3-Aminopropanal | cytosol | 1.2.1.-, 1.2.1.19, 1.2.1.3 | CRI9333_RS11965 | -
(R)-Pantoate:beta-alanine ligase (AMP-forming) | ATP + beta-Alanine + Pantoate -> PPi + AMP + 2 H+ + PAN | cytosol | 6.3.2.1 | CRI9333_RS14745 | -

Genes: CRI9333_RS14510, CRI9333_RS11965, CRI9333_RS14745